Lactobacillus curvatus strain RI-198 (Tjmoutinho/Lactobacillus): Pantothenate and CoA biosynthesis
Organism: Latilactobacillus curvatus
11 reactions and 7 genes.
The model file names no subsystems; reactions are grouped by the subsystem or pathway that their identifiers have in BiGG, VMH, KEGG or MetaCyc, so a group may be only a fragment of its pathway.

1. CoA:apo-[acyl-carrier-protein] pantetheinephosphotransferase, EC 2.7.8.-, 2.7.8.7
   CoA + apo-ACP <=> Adenosine 3-5-bisphosphate + ACP  (cytosol)
   Genes: 28038__SBML_DOT!SBML_DOT__peg_._1121

2. ATP:pantothenate 4'-phosphotransferase, EC 2.7.1.33
   ATP + PAN <=> ADP + H+ + 4-phosphopantothenate  (cytosol)
   Genes: 28038__SBML_DOT!SBML_DOT__peg_._1745 or 28038__SBML_DOT!SBML_DOT__peg_._1745

3. (R)-4'-Phosphopantothenate:L-cysteine ligase, EC 6.3.2.5
   CTP + L-Cysteine + 4-phosphopantothenate => PPi + CMP + 2 H+ + (R)-4'-Phosphopantothenoyl-L-cysteine  (cytosol)
   Genes: 28038__SBML_DOT!SBML_DOT__peg_._99

4. ATP:pantothenate 4'-phosphotransferase, EC 2.7.1.33
   ATP + N-Pantothenoylcysteine <=> ADP + H+ + (R)-4'-Phosphopantothenoyl-L-cysteine  (cytosol)
   Genes: 28038__SBML_DOT!SBML_DOT__peg_._1745

5. N-[(R)-4'-Phosphopantothenoyl]-L-cysteine carboxy-lyase, EC 4.1.1.36
   H+ + (R)-4'-Phosphopantothenoyl-L-cysteine => CO2 + Phosphopantetheine  (cytosol)
   Genes: 28038__SBML_DOT!SBML_DOT__peg_._99 and 28038__SBML_DOT!SBML_DOT__peg_._99

6. ATP:pantetheine-4'-phosphate adenylyltransferase, EC 2.7.7.3
   ATP + Phosphopantetheine <=> PPi + Dephospho-CoA  (cytosol)
   Genes: 28038__SBML_DOT!SBML_DOT__peg_._690

7. ATP:dephospho-CoA 3'-phosphotransferase, EC 2.7.1.24
   ATP + Dephospho-CoA => ADP + CoA + H+  (cytosol)
   Genes: 28038__SBML_DOT!SBML_DOT__peg_._141

8. ATP:pantothenate 4'-phosphotransferase, EC 2.7.1.33, 2.7.1.34
   ATP + Pantetheine <=> ADP + H+ + Phosphopantetheine  (cytosol)
   Genes: 28038__SBML_DOT!SBML_DOT__peg_._1745

9. (R)-4'-Phosphopantothenate:L-cysteine ligase, EC 6.3.2.5, 6.3.2.51
   ATP + L-Cysteine + 4-phosphopantothenate => PPi + AMP + 2 H+ + (R)-4'-Phosphopantothenoyl-L-cysteine  (cytosol)
   Genes: 28038__SBML_DOT!SBML_DOT__peg_._99

10. (R)-Pantoate:NADP+ 2-oxidoreductase, EC 1.1.1.169
   NADP + Pantoate <=> NADPH + H+ + 2-Dehydropantoate  (cytosol)
   Genes: 28038__SBML_DOT!SBML_DOT__peg_._600 or 28038__SBML_DOT!SBML_DOT__peg_._600

11. 5,10-Methylenetetrahydrofolate:3-methyl-2-oxobutanoate hydroxymethyltransferase, EC 2.1.2.11
   H2O + 3-Methyl-2-oxobutanoate + 5-10-Methylenetetrahydrofolate <=> Tetrahydrofolate + 2-Dehydropantoate  (cytosol)
   Genes: 28038__SBML_DOT!SBML_DOT__peg_._76